Metabolic pathways - Jeongeupia wiesaeckerbachi (part 4 of 4)
KEGG pathway jwk01100
Organism: Jeongeupia wiesaeckerbachi (Prokaryotes > Bacteria > Betaproteobacteria > Jeongeupia)
Genes are placed on KEGG's reference pathway by orthology. The organism may not use every step.
Only part of this genome's gene assignments is listed here.

[Further reactions]
* Pyruvate <=> Acetyl-CoA. Pyruvate + CoA + NAD+ <=> Acetyl-CoA + CO2 + NADH + H+ (R00209, EC 1.2.1.104). Catalysed by pyruvate dehydrogenase E1 component: aceE (R0382_000074); pyruvate dehydrogenase E2 component (dihydrolipoyllysine-residue acetyltransferase): aceF (R0382_000075).
* Pyruvate <=> Acetyl-CoA. Acetyl-CoA + Formate <=> CoA + Pyruvate (R00212, EC 2.3.1.54). Catalysed by formate C-acetyltransferase: pflB (R0382_002803).
* Pyruvate <=> (R)-Lactate. (R)-Lactate + NAD+ <=> Pyruvate + NADH + H+ (R00704, EC 1.1.1.28). Catalysed by D-lactate dehydrogenase: R0382_000704.
* 3-Sulfino-L-alanine <=> Sulfur dioxide. 3-Sulfino-L-alanine <=> L-Alanine + Sulfur dioxide (R00863, EC 4.1.1.12). Catalysed by aspartate 4-decarboxylase: R0382_000657.
* Oxaloacetate <=> L-Aspartate. L-Aspartate + H2O + Oxygen <=> Oxaloacetate + Ammonia + Hydrogen peroxide (R00357, EC 1.4.3.16). Catalysed by L-aspartate oxidase: nadB.
* 2-Oxoglutarate <=> Succinyl-CoA. 2-Oxoglutarate + CoA + NAD+ <=> Succinyl-CoA + CO2 + NADH + H+ (R08549, EC 1.2.1.105). Catalysed by 2-oxoglutarate dehydrogenase E2 component (dihydrolipoamide succinyltransferase): odhB.
* 2-Benzylmalic acid <=> 3-Benzylmalic acid (R10501, EC 4.2.1.-). Catalysed by 3-benzylmalate isomerase: R0382_003375.
* L-Phenylalanine <=> 2-Phenylacetamide. L-Phenylalanine + Oxygen <=> 2-Phenylacetamide + CO2 (R00698, EC 1.11.1.21). Catalysed by catalase-peroxidase: katG (R0382_001266).
* 4-Coumaryl alcohol <=> p-Hydroxyphenyl lignin (R04007, EC 1.11.1.21). Catalysed by catalase-peroxidase: katG.
* Coniferyl alcohol <=> Guaiacyl lignin (R02596, EC 1.11.1.21). Catalysed by catalase-peroxidase: katG.
* Sinapyl alcohol <=> Syringyl lignin (R03919, EC 1.11.1.21). Catalysed by catalase-peroxidase: katG.
* Itaconate <=> Itaconyl-CoA. ATP + Itaconate + CoA <=> ADP + Orthophosphate + Itaconyl-CoA (R02404, EC 6.2.1.5). Catalysed by succinyl-CoA synthetase alpha subunit: sucD; succinyl-CoA synthetase beta subunit: sucC.
* Xanthosine 5'-phosphate <=> Xanthosine. Xanthosine 5'-phosphate + H2O <=> Xanthosine + Orthophosphate (R02719, EC 3.1.3.5). Catalysed by 5'/3'-nucleotidase: surE.
* dGTP <=> dGMP. dGTP + H2O <=> dGMP + Diphosphate (R01855, EC 3.6.1.-). Catalysed by XTP/dITP diphosphohydrolase: rdgB (R0382_001711).
* Deoxyguanosine <=> dGMP. dGMP + H2O <=> Deoxyguanosine + Orthophosphate (R01968, EC 3.1.3.5). Catalysed by 5'/3'-nucleotidase: surE.
* Tetrahydrofolate <=> 10-Formyltetrahydrofolate. 10-Formyltetrahydrofolate + H2O <=> Formate + Tetrahydrofolate (R00944, EC 3.5.1.10). Catalysed by formyltetrahydrofolate deformylase: purU (R0382_003315).
* Tetrahydrofolate <=> 10-Formyltetrahydrofolate. L-Methionyl-tRNA + 10-Formyltetrahydrofolate <=> Tetrahydrofolate + N-Formylmethionyl-tRNA (R03940, EC 2.1.2.9). Catalysed by methionyl-tRNA formyltransferase: fmt (R0382_001602).
* Tetrahydrofolate <=> 5,10-Methenyltetrahydrofolate. 5'-Phosphoribosylglycinamide + 5,10-Methenyltetrahydrofolate + H2O <=> 5'-Phosphoribosyl-N-formylglycinamide + Tetrahydrofolate (R04326, EC 2.1.2.2). Catalysed by phosphoribosylglycinamide formyltransferase 1: purN.
* P1,P4-Bis(5'-adenosyl)tetraphosphate <=> ADP. P1,P4-Bis(5'-adenosyl)tetraphosphate + H2O <=> 2 ADP (R00125, EC 3.6.1.41). Catalysed by bis(5'-nucleosyl)-tetraphosphatase (symmetrical): R0382_000436.
* AMP <=> Adenosine. ATP + Adenosine <=> ADP + AMP (R00185, EC 2.7.1.20). Catalysed by adenosine kinase: R0382_000993.
* dADP <=> dAMP. ATP + dAMP <=> ADP + dADP (R01547, EC 2.7.4.3). Catalysed by adenylate kinase: adk.
* dAMP <=> Deoxyadenosine. dAMP + H2O <=> Deoxyadenosine + Orthophosphate (R02088, EC 3.1.3.5). Catalysed by 5'/3'-nucleotidase: surE.
* Methanesulfonic acid <=> Sulfite. Methanesulfonic acid + Reduced FMN + Oxygen <=> FMN + Sulfite + H2O + Formaldehyde (R10206, EC 1.14.14.34, 1.14.14.5). Catalysed by alkanesulfonate monooxygenase: ssuD (R0382_001375).
* Hypoxanthine <=> Adenine. Adenine + H2O <=> Hypoxanthine + Ammonia (R01244, EC 3.5.4.2). Catalysed by adenine deaminase: R0382_001120.
* Dimethylallyl diphosphate <=> tRNA containing 6-isopentenyladenosine. Dimethylallyl diphosphate + tRNA adenine <=> Diphosphate + tRNA containing 6-isopentenyladenosine (R01122, EC 2.5.1.75). Catalysed by tRNA dimethylallyltransferase: miaA (R0382_000385).
* 2-Oxobutanoate <=> Propanoyl-CoA. 2-Oxobutanoate + CoA <=> Propanoyl-CoA + Formate (R06987, EC 2.3.1.54). Catalysed by formate C-acetyltransferase: pflB.
* D-Fructose <=> D-Fructose 6-phosphate. ATP + D-Fructose <=> ADP + D-Fructose 6-phosphate (R00760, EC 2.7.1.4). Catalysed by fructokinase: R0382_001229.
* D-Fructose 1-phosphate <=> Glycerone phosphate. D-Fructose 1-phosphate <=> Glycerone phosphate + D-Glyceraldehyde (R02568, EC 4.1.2.13). Catalysed by fructose-bisphosphate aldolase, class II: fba.
* alpha-D-Glucose 6-phosphate <=> alpha-D-Glucose. Protein N(pi)-phospho-L-histidine + D-Glucose <=> Protein histidine + alpha-D-Glucose 6-phosphate (R02738, EC 2.7.1.199). Catalysed by glucose PTS system EIICB or EIICBA component: ptsG (R0382_001127); maltose/glucose PTS system EIICB component: malX (R0382_001177).
* CMP <=> Cytidine. CMP + H2O <=> Cytidine + Orthophosphate (R00511, EC 3.1.3.5). Catalysed by 5'/3'-nucleotidase: surE.
* CDP <=> CMP. ATP + CMP <=> ADP + CDP (R00512, EC 2.7.4.25). Catalysed by CMP/dCMP kinase: cmk (R0382_002878).
* dCTP <=> dUTP. dCTP + H2O <=> dUTP + Ammonia (R02325, EC 3.5.4.13). Catalysed by dCTP deaminase: dcd (R0382_003055).
* dUDP <=> dUMP. ATP + dUMP <=> ADP + dUDP (R02098, EC 2.7.4.9). Catalysed by dTMP kinase: tmk.
* L-Serine <=> 5,10-Methylenetetrahydromethanopterin. L-Serine + 5,6,7,8-Tetrahydromethanopterin <=> 5,10-Methylenetetrahydromethanopterin + Glycine + H2O (R09099, EC 2.1.2.1). Catalysed by glycine hydroxymethyltransferase: R0382_002688.
* Chitin <=> N-Acetyl-D-glucosamine. Chitin + H2O <=> N-Acetyl-D-glucosamine + Chitin (R01206, EC 3.2.1.14). Catalysed by chitinase: R0382_000691, R0382_002055.
* Chitin <=> Chitobiose. Chitin + H2O <=> Chitobiose + Chitin (R02334, EC 3.2.1.14). Catalysed by chitinase: R0382_000691, R0382_002055.
* Chitobiose <=> N-Acetyl-D-glucosamine. Chitobiose + H2O <=> 2 N-Acetyl-D-glucosamine (R00022, EC 3.2.1.52). Catalysed by hexosaminidase: R0382_000692, R0382_002152.
* Uroporphyrinogen I <=> Coproporphyrinogen I. Uroporphyrinogen I <=> Coproporphyrinogen I + 4 CO2 (R04972, EC 4.1.1.37). Catalysed by uroporphyrinogen decarboxylase: hemE.
* Heme <=> Heme O. Heme + H2O + trans,trans-Farnesyl diphosphate <=> Heme O + Diphosphate (R07411, EC 2.5.1.141). Catalysed by heme o synthase: cyoE (R0382_000329), cyoE (R0382_001301).
* Hydroxyproline <=> L-1-Pyrroline-3-hydroxy-5-carboxylate. Hydroxyproline + NAD+ <=> L-1-Pyrroline-3-hydroxy-5-carboxylate + NADH + H+ (R03291, EC 1.5.1.2). Catalysed by pyrroline-5-carboxylate reductase: proC.
* Hydroxyproline <=> L-1-Pyrroline-3-hydroxy-5-carboxylate. Hydroxyproline + NADP+ <=> L-1-Pyrroline-3-hydroxy-5-carboxylate + NADPH + H+ (R03293, EC 1.5.1.2). Catalysed by pyrroline-5-carboxylate reductase: proC.
* UMP <=> Uridine. UMP + H2O <=> Uridine + Orthophosphate (R00963, EC 3.1.3.5). Catalysed by 5'/3'-nucleotidase: surE.
* UMP <=> Uracil. UMP + Diphosphate <=> Uracil + 5-Phospho-alpha-D-ribose 1-diphosphate (R00966, EC 2.4.2.9). Catalysed by uracil phosphoribosyltransferase: upp (R0382_002356).
* Thiamin diphosphate <=> Thiamin monophosphate. Thiamin diphosphate + H2O <=> Thiamin monophosphate + Orthophosphate (R00615, EC 3.6.1.-). Catalysed by ribosome biogenesis GTPase / thiamine phosphate phosphatase: rsgA.
* Thiamin diphosphate <=> Thiamin triphosphate. Thiamin diphosphate + ADP <=> Thiamin triphosphate + AMP (R11319, EC 2.7.4.3). Catalysed by adenylate kinase: adk.
* Menaquinone <=> Menaquinol. Menaquinone + H+ + NADH <=> Menaquinol + NAD+ (R02964, EC 1.6.5.2). Catalysed by NAD(P)H dehydrogenase (quinone): wrbA (R0382_001517).
* 2-Polyprenyl-6-methoxy-1,4-benzoquinone <=> 2-Polyprenyl-3-methyl-6-methoxy-1,4-benzoquinone. 2-Polyprenyl-6-methoxy-1,4-benzoquinone + S-Adenosyl-L-methionine <=> 2-Polyprenyl-3-methyl-6-methoxy-1,4-benzoquinone + S-Adenosyl-L-homocysteine (R08774). Catalysed by demethylmenaquinone methyltransferase / 2-methoxy-6-polyprenyl-1,4-benzoquinol methylase: ubiE.
* Links Ubiquinol and Ubiquinone. 2 Ubiquinol + Oxygen + 4 H+ <=> 2 Ubiquinone + 2 H2O + 4 H+ (R11325, EC 7.1.1.7). Catalysed by cytochrome bd ubiquinol oxidase subunit II: cydB (R0382_002091), cydB (R0382_002277).
* Links Ubiquinol and Ubiquinone. 2 Ubiquinol + Oxygen + 8 H+ <=> 2 Ubiquinone + 2 H2O + 8 H+ (R11335, EC 7.1.1.3). Catalysed by cytochrome o ubiquinol oxidase subunit I: cyoB (R0382_000332).
* UDP-N-acetylmuramoyl-L-alanyl-D-glutamyl-6-carboxy-L-lysyl-D-alanyl-D-alanine <=> Undecaprenyl-diphospho-N-acetylmuramoyl-L-alanyl-D-glutamyl-meso-2,6-diaminopimeloyl-D-alanyl-D-alanine. UDP-N-acetylmuramoyl-L-alanyl-D-glutamyl-6-carboxy-L-lysyl-D-alanyl-D-alanine + di-trans,poly-cis-Undecaprenyl phosphate <=> UMP + Undecaprenyl-diphospho-N-acetylmuramoyl-L-alanyl-D-glutamyl-meso-2,6-diaminopimeloyl-D-alanyl-D-alanine (R05630, EC 2.7.8.13). Catalysed by phospho-N-acetylmuramoyl-pentapeptide-transferase: mraY (R0382_001077).
* Undecaprenyl-diphospho-N-acetylmuramoyl-L-alanyl-D-glutamyl-meso-2,6-diaminopimeloyl-D-alanyl-D-alanine <=> Undecaprenyl-diphospho-N-acetylmuramoyl-(N-acetylglucosamine)-L-alanyl-D-glutamyl-meso-2,6-diaminopimeloyl-D-alanyl-D-alanine. Undecaprenyl-diphospho-N-acetylmuramoyl-L-alanyl-D-glutamyl-meso-2,6-diaminopimeloyl-D-alanyl-D-alanine + UDP-N-acetyl-alpha-D-glucosamine <=> Undecaprenyl-diphospho-N-acetylmuramoyl-(N-acetylglucosamine)-L-alanyl-D-glutamyl-meso-2,6-diaminopimeloyl-D-alanyl-D-alanine + UDP (R05032, EC 2.4.1.227). Catalysed by UDP-N-acetylglucosamine--N-acetylmuramyl-(pentapeptide) pyrophosphoryl-undecaprenol N-acetylglucosamine transferase: murG (R0382_001074).
* 3-Hydroxyanthranilate <=> Cinnavalininate. 2 3-Hydroxyanthranilate + 4 Oxygen <=> Cinnavalininate + 2 Superoxide + 2 Hydrogen peroxide + 2 H+ (R02670, EC 1.11.1.21). Catalysed by catalase-peroxidase: katG.
* Nicotinate D-ribonucleotide <=> Nicotinate. Nicotinate D-ribonucleotide + Diphosphate + ADP + Orthophosphate <=> Nicotinate + 5-Phospho-alpha-D-ribose 1-diphosphate + ATP + H2O + H+ (R01724, EC 6.3.4.21). Catalysed by nicotinate phosphoribosyltransferase: pncB (R0382_001339), pncB (R0382_003446).
* Nicotinate D-ribonucleotide <=> Deamino-NAD+. Deamino-NAD+ + H2O <=> AMP + Nicotinate D-ribonucleotide (R03004, EC 3.6.1.22). Catalysed by NAD+ diphosphatase: nudC (R0382_000968).
* Nicotinate D-ribonucleotide <=> Nicotinate D-ribonucleoside. Nicotinate D-ribonucleotide + H2O <=> Nicotinate D-ribonucleoside + Orthophosphate (R03346, EC 3.1.3.5). Catalysed by 5'/3'-nucleotidase: surE.
* dGDP <=> dGMP. ATP + dGMP <=> ADP + dGDP (R02090, EC 2.7.4.8). Catalysed by guanylate kinase: gmk.
* dCDP <=> dCMP. ATP + dCMP <=> ADP + dCDP (R01665, EC 2.7.4.25). Catalysed by CMP/dCMP kinase: cmk.
* L-Alanine <=> L-Aspartate. L-Aspartate <=> L-Alanine + CO2 (R00397, EC 4.1.1.12). Catalysed by aspartate 4-decarboxylase: R0382_000657.
* L-Alanine <=> D-Alanine (R00401, EC 5.1.1.1). Catalysed by alanine racemase: alr (R0382_000100).
* Indole <=> L-Tryptophan. L-Serine + Indole <=> L-Tryptophan + H2O (R00674, EC 4.2.1.20). Catalysed by tryptophan synthase alpha chain: trpA.
* Pyridoxamine phosphate <=> Pyridoxamine. ATP + Pyridoxamine <=> ADP + Pyridoxamine phosphate (R02493, EC 2.7.1.35). Catalysed by pyridoxine kinase: pdxY, pdxK.
* O-Phospho-L-serine <=> L-Cysteine. O-Phospho-L-serine + Hydrogen sulfide <=> L-Cysteine + Orthophosphate (R07274, EC 2.5.1.47). Catalysed by cysteine synthase: cysK.
* Thymidine <=> dTMP. dTMP + H2O <=> Thymidine + Orthophosphate (R01569, EC 3.1.3.5). Catalysed by 5'/3'-nucleotidase: surE.
* 7,8-Diaminononanoate <=> 8-Amino-7-(carboxyamino)nonanoate. 7,8-Diaminononanoate + CO2 <=> 8-Amino-7-(carboxyamino)nonanoate (R12933, EC 6.3.3.3). Catalysed by dethiobiotin synthetase: bioD.
* O-Acetyl-L-serine <=> S-Sulfo-L-cysteine. O-Acetyl-L-serine + Thiosulfate <=> S-Sulfo-L-cysteine + Acetate (R03132, EC 2.5.1.144). Catalysed by S-sulfo-L-cysteine synthase (O-acetyl-L-serine-dependent): cysM (R0382_003018).
* S-Formylglutathione <=> Formate. S-Formylglutathione + H2O <=> Formate + Glutathione (R00527, EC 3.1.2.12). Catalysed by S-formylglutathione hydrolase: fghA (R0382_003157).
* 5-Oxoproline <=> L-Glutamate. ATP + 5-Oxoproline + 2 H2O <=> ADP + Orthophosphate + L-Glutamate (R00251, EC 3.5.2.9). Catalysed by 5-oxoprolinase (ATP-hydrolysing) subunit A: pxpA (R0382_001923); 5-oxoprolinase (ATP-hydrolysing) subunit B: pxpB (R0382_001921).
* Propanoate <=> Propanoyl-CoA. ATP + Propanoate + CoA <=> AMP + Diphosphate + Propanoyl-CoA (R00925, EC 6.2.1.1). Catalysed by acetyl-CoA synthetase: acs.
* D-Tagatose 1,6-bisphosphate <=> D-Glyceraldehyde 3-phosphate. D-Tagatose 1,6-bisphosphate <=> Glycerone phosphate + D-Glyceraldehyde 3-phosphate (R01069, EC 4.1.2.40). Catalysed by D-tagatose-1,6-bisphosphate aldolase subunit GatZ/KbaZ: R0382_001946.
* Putrescine <=> N-Acetylputrescine. Acetyl-CoA + Putrescine <=> CoA + N-Acetylputrescine (R01154, EC 2.3.1.57). Catalysed by diamine N-acetyltransferase: speG (R0382_000380).
* 3,4-Dihydroxymandelaldehyde <=> 3,4-Dihydroxyphenylethyleneglycol. 3,4-Dihydroxyphenylethyleneglycol + NAD+ <=> 3,4-Dihydroxymandelaldehyde + NADH + H+ (R04880, EC 1.1.1.1). Catalysed by acetaldehyde dehydrogenase / alcohol dehydrogenase: adhE.
* sn-Glycerol 3-phosphate <=> Glycerol. ATP + Glycerol <=> ADP + sn-Glycerol 3-phosphate (R00847, EC 2.7.1.30). Catalysed by glycerol kinase: glpK (R0382_000229).
* sn-Glycerol 3-phosphate <=> Glycerone phosphate. sn-Glycerol 3-phosphate + FAD <=> Glycerone phosphate + FADH2 (R00848, EC 1.1.5.3). Catalysed by glycerol-3-phosphate dehydrogenase: glpD (R0382_000236).
* sn-Glycerol 3-phosphate <=> 1-Acyl-sn-glycerol 3-phosphate. Acyl phosphate + sn-Glycerol 3-phosphate <=> 1-Acyl-sn-glycerol 3-phosphate + Orthophosphate (R12241, EC 2.3.1.275). Catalysed by acyl phosphate:glycerol-3-phosphate acyltransferase: plsY (R0382_003216).
* N-Acetyl-D-glucosamine 6-phosphate <=> N-Acetylmuramic acid 6-phosphate. (R)-Lactate + N-Acetyl-D-glucosamine 6-phosphate <=> N-Acetylmuramic acid 6-phosphate + H2O (R08555, EC 4.2.1.126). Catalysed by N-acetylmuramic acid 6-phosphate etherase: murQ (R0382_000264).
* Globotriaosylceramide <=> Globoside. H2O + Globoside <=> N-Acetyl-D-galactosamine + Globotriaosylceramide (R05963, EC 3.2.1.52). Catalysed by hexosaminidase: R0382_000692, R0382_002152.
* GM3 <=> GM2. GM2 + H2O <=> GM3 + N-Acetyl-D-galactosamine (R06004, EC 3.2.1.52). Catalysed by hexosaminidase: R0382_000692, R0382_002152.
* CDP-diacylglycerol <=> Phosphatidylglycerophosphate. CDP-diacylglycerol + sn-Glycerol 3-phosphate <=> CMP + Phosphatidylglycerophosphate (R01801, EC 2.7.8.5). Catalysed by CDP-diacylglycerol---glycerol-3-phosphate 3-phosphatidyltransferase: pgsA (R0382_002872).
* Cardiolipin <=> Phosphatidylglycerol. 2 Phosphatidylglycerol <=> Cardiolipin + Glycerol (R07390, EC 2.7.8.-). Catalysed by cardiolipin synthase A/B: clsB (R0382_002835).
* D-Glucose 6-phosphate <=> D-Fructose 6-phosphate (R00771, EC 5.3.1.9). Catalysed by glucose-6-phosphate isomerase: pgi.
* Lactosylceramide sulfate <=> Gangliotriaosylceramide-II3 sulfate. Gangliotriaosylceramide-II3 sulfate + H2O <=> Lactosylceramide sulfate + N-Acetyl-D-galactosamine (R12963, EC 3.2.1.52). Catalysed by hexosaminidase: R0382_000692, R0382_002152.
* Glutathione <=> Cys-Gly. Glutathione + H2O <=> Cys-Gly + L-Glutamate (R00494, EC 3.4.19.13). Catalysed by gamma-glutamyltranspeptidase / glutathione hydrolase: ggt (R0382_002142).
* Cys-Gly <=> Glycine + L-Cysteine. Cys-Gly + H2O <=> L-Cysteine + Glycine (R00899, EC 3.4.11.2, 3.4.13.-). Catalysed by aminopeptidase N: pepN (R0382_002501); dipeptidase D: R0382_003238.
* Glutathione <=> (5-L-Glutamyl)-L-amino acid. Glutathione + L-Amino acid <=> Cys-Gly + (5-L-Glutamyl)-L-amino acid (R01262, EC 2.3.2.2). Catalysed by gamma-glutamyltranspeptidase / glutathione hydrolase: ggt.
* R-S-Glutathione <=> R-S-Cysteinylglycine. R-S-Glutathione + H2O <=> R-S-Cysteinylglycine + L-Glutamate (R03916, EC 2.3.2.2). Catalysed by gamma-glutamyltranspeptidase / glutathione hydrolase: ggt.
* R-S-Cysteinylglycine <=> S-Substituted L-cysteine. R-S-Cysteinylglycine + H2O <=> S-Substituted L-cysteine + Glycine (R04951, EC 3.4.11.2, 3.4.13.-). Catalysed by aminopeptidase N: pepN; dipeptidase D: R0382_003238.
* Glutathione disulfide <=> Glutathione. 2 Glutathione + NADP+ <=> Glutathione disulfide + NADPH + H+ (R00115, EC 1.8.1.7). Catalysed by glutathione reductase (NADPH): gorA (R0382_000517).
* Glutathione disulfide <=> Glutathione. Hydrogen peroxide + 2 Glutathione <=> Glutathione disulfide + 2 H2O (R00274, EC 1.11.1.9). Catalysed by glutathione peroxidase: R0382_000183.
* 4-Hydroxy-2-oxoglutarate <=> Glyoxylate. 4-Hydroxy-2-oxoglutarate <=> Pyruvate + Glyoxylate (R00470, EC 4.1.3.42). Catalysed by 2-dehydro-3-deoxyphosphogluconate aldolase / (4S)-4-hydroxy-2-oxoglutarate aldolase: eda.
* L-Asparagine <=> L-Aspartate. L-Asparagine + H2O <=> L-Aspartate + Ammonia (R00485, EC 3.5.1.1). Catalysed by L-asparaginase: R0382_003214.
* L-Asparagine <=> L-Aspartate. ATP + L-Aspartate + L-Glutamine + H2O <=> AMP + Diphosphate + L-Asparagine + L-Glutamate (R00578, EC 6.3.5.4). Catalysed by asparagine synthase (glutamine-hydrolysing): asnB (R0382_001058).
* ITP <=> IMP. ITP + H2O <=> IMP + Diphosphate (R00720, EC 3.6.1.66). Catalysed by XTP/dITP diphosphohydrolase: rdgB.
* ITP <=> IDP. ATP + IDP <=> ADP + ITP (R00722, EC 2.7.4.6). Catalysed by nucleoside-diphosphate kinase: ndk.
* Ethanol <=> Acetaldehyde. Ethanol + NAD+ <=> Acetaldehyde + NADH + H+ (R00754, EC 1.1.1.1). Catalysed by acetaldehyde dehydrogenase / alcohol dehydrogenase: adhE.
* D-Ribose <=> D-Ribose 5-phosphate. ATP + D-Ribose <=> ADP + D-Ribose 5-phosphate (R01051, EC 2.7.1.15). Catalysed by ribokinase: rbsK (R0382_002020).
* Butanal <=> Butanoyl-CoA. Butanal + CoA + NAD+ <=> Butanoyl-CoA + NADH + H+ (R01172, EC 1.2.1.10). Catalysed by acetaldehyde dehydrogenase / alcohol dehydrogenase: adhE.
* Acyl-[acyl-carrier protein] <=> trans-2,3-Dehydroacyl-[acyl-carrier protein]. Acyl-[acyl-carrier protein] + NADP+ <=> trans-2,3-Dehydroacyl-[acyl-carrier protein] + NADPH + H+ (R01404, EC 1.3.1.10). Catalysed by enoyl-[acyl-carrier protein] reductase I: fabI.
* Deoxycytidine <=> dCMP. dCMP + H2O <=> Deoxycytidine + Orthophosphate (R01664, EC 3.1.3.5). Catalysed by 5'/3'-nucleotidase: surE.
* (R)-S-Lactoylglutathione <=> (R)-Lactate. (R)-S-Lactoylglutathione + H2O <=> Glutathione + (R)-Lactate (R01736, EC 3.1.2.6). Catalysed by hydroxyacylglutathione hydrolase: gloB (R0382_001885).
* Nicotinamide-beta-riboside <=> Nicotinamide D-ribonucleotide. Nicotinamide D-ribonucleotide + H2O <=> Nicotinamide-beta-riboside + Orthophosphate (R02323, EC 3.1.3.5). Catalysed by 5'/3'-nucleotidase: surE.
* Nicotinamide D-ribonucleotide <=> NAD+. NAD+ + H2O <=> AMP + Nicotinamide D-ribonucleotide (R00103, EC 3.6.1.22). Catalysed by NAD+ diphosphatase: nudC.
* Nicotinamide D-ribonucleotide <=> NAD+. ATP + Nicotinamide D-ribonucleotide <=> Diphosphate + NAD+ (R00137, EC 2.7.7.1, 2.7.7.18). Catalysed by nicotinate-nucleotide adenylyltransferase: nadD; bifunctional NMN adenylyltransferase/nudix hydrolase: R0382_002015.
* Deoxyuridine <=> dUMP. dUMP + H2O <=> Deoxyuridine + Orthophosphate (R02102, EC 3.1.3.5). Catalysed by 5'/3'-nucleotidase: surE.
* beta-D-Fructose 6-phosphate <=> alpha-D-Glucose 6-phosphate. alpha-D-Glucose 6-phosphate <=> beta-D-Fructose 6-phosphate (R02740, EC 5.3.1.9). Catalysed by glucose-6-phosphate isomerase: pgi.
* 2-Deoxy-D-ribose 5-phosphate <=> Deoxyribose. 2-Deoxy-D-ribose 5-phosphate + ADP <=> Deoxyribose + ATP (R02750, EC 2.7.1.15). Catalysed by ribokinase: rbsK.
* (3R)-3-Hydroxyacyl-[acyl-carrier protein] <=> trans-2,3-Dehydroacyl-[acyl-carrier protein]. (3R)-3-Hydroxyacyl-[acyl-carrier protein] <=> trans-2,3-Dehydroacyl-[acyl-carrier protein] + H2O (R10208, EC 4.2.1.59). Catalysed by 3-hydroxyacyl-[acyl-carrier-protein] dehydratase: fabZ.
* UDP-N-acetylmuramoyl-L-alanine <=> UDP-N-acetylmuramoyl-L-alanyl-D-glutamate. ATP + UDP-N-acetylmuramoyl-L-alanine + D-Glutamate <=> ADP + Orthophosphate + UDP-N-acetylmuramoyl-L-alanyl-D-glutamate (R02783, EC 6.3.2.9). Catalysed by UDP-N-acetylmuramoylalanine--D-glutamate ligase: murD (R0382_001076).
* UDPMurNAc(oyl-L-Ala-D-gamma-Glu-L-Lys-D-Ala-D-Ala) <=> MurAc(oyl-L-Ala-D-gamma-Glu-L-Lys-D-Ala-D-Ala)-diphospho-undecaprenol. UDPMurNAc(oyl-L-Ala-D-gamma-Glu-L-Lys-D-Ala-D-Ala) + di-trans,poly-cis-Undecaprenyl phosphate <=> UMP + MurAc(oyl-L-Ala-D-gamma-Glu-L-Lys-D-Ala-D-Ala)-diphospho-undecaprenol (R05629, EC 2.7.8.13). Catalysed by phospho-N-acetylmuramoyl-pentapeptide-transferase: mraY.
* MurAc(oyl-L-Ala-D-gamma-Glu-L-Lys-D-Ala-D-Ala)-diphospho-undecaprenol <=> Undecaprenyl-diphospho-N-acetylmuramoyl-(N-acetylglucosamine)-L-alanyl-gamma-D-glutamyl-L-lysyl-D-alanyl-D-alanine. MurAc(oyl-L-Ala-D-gamma-Glu-L-Lys-D-Ala-D-Ala)-diphospho-undecaprenol + UDP-N-acetyl-alpha-D-glucosamine <=> Undecaprenyl-diphospho-N-acetylmuramoyl-(N-acetylglucosamine)-L-alanyl-gamma-D-glutamyl-L-lysyl-D-alanyl-D-alanine + UDP (R05662, EC 2.4.1.227). Catalysed by UDP-N-acetylglucosamine--N-acetylmuramyl-(pentapeptide) pyrophosphoryl-undecaprenol N-acetylglucosamine transferase: murG.
* XTP <=> Xanthosine 5'-phosphate. XTP + H2O <=> Xanthosine 5'-phosphate + Diphosphate (R02720, EC 3.6.1.66). Catalysed by XTP/dITP diphosphohydrolase: rdgB.
* UDP-N-acetylmuramoyl-L-alanine <=> UDP-N-acetylmuramate. ATP + UDP-N-acetylmuramate + L-Alanine <=> ADP + Orthophosphate + UDP-N-acetylmuramoyl-L-alanine (R03193, EC 6.3.2.8). Catalysed by UDP-N-acetylmuramate--alanine ligase: murC (R0382_001073).
* 3'-AMP <=> Adenosine. 3'-AMP + H2O <=> Adenosine + Orthophosphate (R01562, EC 3.1.3.6). Catalysed by 5'/3'-nucleotidase: surE.
* 3'-UMP <=> Uridine. 3'-UMP + H2O <=> Uridine + Orthophosphate (R01877, EC 3.1.3.6). Catalysed by 5'/3'-nucleotidase: surE.
* Carbamate <=> Carbamoyl phosphate. ATP + Carbamate <=> ADP + Carbamoyl phosphate (R01395, EC 6.3.5.5). Catalysed by carbamoyl-phosphate synthase large subunit: carB; carbamoyl-phosphate synthase small subunit: carA.
* Phylloquinone <=> Phylloquinol. Phylloquinone + NADH + H+ <=> Phylloquinol + NAD+ (R03816, EC 1.6.5.2). Catalysed by NAD(P)H dehydrogenase (quinone): wrbA.
* Glutaminyl-tRNA <=> L-Glutamyl-tRNA(Gln). Glutaminyl-tRNA + L-Glutamate + Orthophosphate + ADP <=> L-Glutamyl-tRNA(Gln) + L-Glutamine + ATP + H2O (R03905, EC 6.3.5.7). Catalysed by aspartyl-tRNA(Asn)/glutamyl-tRNA(Gln) amidotransferase subunit A: gatA (R0382_000560); aspartyl-tRNA(Asn)/glutamyl-tRNA(Gln) amidotransferase subunit B: gatB (R0382_000561); aspartyl-tRNA(Asn)/glutamyl-tRNA(Gln) amidotransferase subunit C: gatC (R0382_000558).
* 3'-CMP <=> Cytidine. 3'-CMP + H2O <=> Cytidine + Orthophosphate (R02370, EC 3.1.3.6). Catalysed by 5'/3'-nucleotidase: surE.
* Globoside <=> alpha-D-Galactosyl-(1->4)-beta-D-galactosyl-(1->4)-beta-D-glucosyl-(1<->1)-ceramide. alpha-D-Galactosyl-(1->4)-beta-D-galactosyl-(1->4)-beta-D-glucosyl-(1<->1)-ceramide + N-Acetyl-D-galactosamine <=> Globoside + H2O (R04184, EC 3.2.1.52). Catalysed by hexosaminidase: R0382_000692, R0382_002152.
* N-Acetyl-D-galactosaminyl-(N-acetylneuraminyl)-D-galactosyl-D-glucosylceramide <=> GM3. N-Acetyl-D-galactosaminyl-(N-acetylneuraminyl)-D-galactosyl-D-glucosylceramide + H2O <=> GM3 + N-Acetyl-D-galactosamine (R04586, EC 3.2.1.52). Catalysed by hexosaminidase: R0382_000692, R0382_002152.
* Selenohomocysteine <=> L-Selenomethionine. Selenohomocysteine + 5-Methyltetrahydropteroyltri-L-glutamate <=> L-Selenomethionine + Tetrahydropteroyltri-L-glutamate (R09365, EC 2.1.1.13, 2.1.1.14). Catalysed by 5-methyltetrahydrofolate--homocysteine methyltransferase: metH; 5-methyltetrahydropteroyltriglutamate--homocysteine methyltransferase: metE.
* L-Selenomethionine <=> Selenomethionyl-tRNA(Met). ATP + L-Selenomethionine + tRNA(Met) <=> AMP + Diphosphate + Selenomethionyl-tRNA(Met) (R04773, EC 6.1.1.10). Catalysed by methionyl-tRNA synthetase: metG (R0382_002587).
* GA2 <=> Lactosylceramide. GA2 + H2O <=> Lactosylceramide + N-Acetyl-D-galactosamine (R03492, EC 3.2.1.52). Catalysed by hexosaminidase: R0382_000692, R0382_002152.
* Guanosine 3'-phosphate <=> Guanosine. Guanosine 3'-phosphate + H2O <=> Guanosine + Orthophosphate (R02148, EC 3.1.3.6). Catalysed by 5'/3'-nucleotidase: surE.
* trans-3-Chloroallyl aldehyde <=> trans-3-Chloro-2-propene-1-ol. trans-3-Chloro-2-propene-1-ol + NAD+ <=> trans-3-Chloroallyl aldehyde + NADH + H+ (R05233, EC 1.1.1.1). Catalysed by acetaldehyde dehydrogenase / alcohol dehydrogenase: adhE.
* cis-3-Chloroallyl aldehyde <=> cis-3-Chloro-2-propene-1-ol. cis-3-Chloro-2-propene-1-ol + NAD+ <=> cis-3-Chloroallyl aldehyde + NADH + H+ (R05234, EC 1.1.1.1). Catalysed by acetaldehyde dehydrogenase / alcohol dehydrogenase: adhE.
* cis-2-Chloro-4-carboxymethylenebut-2-en-1,4-olide <=> 2-Chloromaleylacetate. cis-2-Chloro-4-carboxymethylenebut-2-en-1,4-olide + H2O <=> 2-Chloromaleylacetate (R05511, EC 3.1.1.45). Catalysed by carboxymethylenebutenolidase: R0382_003237.
* 4-Fluoromuconolactone <=> 2-Maleylacetate. 4-Fluoromuconolactone + H2O <=> 2-Maleylacetate + Hydrofluoric acid (R08121, EC 3.1.1.45). Catalysed by carboxymethylenebutenolidase: R0382_003237.
* N-Acetyl-D-galactosamine <=> N-Acetyl-D-galactosamine 6-phosphate. N-Acetyl-D-galactosamine + Protein N(pi)-phospho-L-histidine <=> N-Acetyl-D-galactosamine 6-phosphate + Protein histidine (R08366, EC 2.7.1.-). Catalysed by N-acetylgalactosamine PTS system EIIA component: agaF (R0382_001951); N-acetylgalactosamine PTS system EIIB component: agaV (R0382_001948); N-acetylgalactosamine PTS system EIIC component: agaW (R0382_001949); N-acetylgalactosamine PTS system EIID component: R0382_001950.
* N-Acetyl-D-galactosamine 6-phosphate <=> D-Galactosamine 6-phosphate. N-Acetyl-D-galactosamine 6-phosphate + H2O <=> D-Galactosamine 6-phosphate + Acetate (R05168, EC 3.5.1.-). Catalysed by N-acetylgalactosamine-6-phosphate deacetylase: nagA (R0382_001952).
* D-Galactosamine <=> D-Galactosamine 6-phosphate. D-Galactosamine + Protein N(pi)-phospho-L-histidine <=> D-Galactosamine 6-phosphate + Protein histidine (R08367, EC 2.7.1.-). Catalysed by N-acetylgalactosamine PTS system EIIA component: agaF.
* (S)-2-Aminobutanoate <=> gamma-L-Glutamyl-L-2-aminobutyrate. ATP + L-Glutamate + (S)-2-Aminobutanoate <=> ADP + Orthophosphate + gamma-L-Glutamyl-L-2-aminobutyrate (R10993, EC 6.3.2.2). Catalysed by glutamate---cysteine ligase: gshA.
* gamma-L-Glutamyl-L-2-aminobutyrate <=> Ophthalmate. ATP + gamma-L-Glutamyl-L-2-aminobutyrate + Glycine <=> ADP + Orthophosphate + Ophthalmate (R10994, EC 6.3.2.3). Catalysed by glutathione synthase: gshB.
* Acyl-[acyl-carrier protein] <=> Acyl phosphate. Acyl-[acyl-carrier protein] + Orthophosphate <=> Acyl phosphate + Acyl-carrier protein (R12240, EC 2.3.1.274). Catalysed by phosphate acyltransferase: plsX (R0382_002066).

[Other genes on the map]
* ccoN (R0382_002951): cytochrome c oxidase cbb3-type subunit I [K00404; EC 7.1.1.9]
* ccoO (R0382_002950): cytochrome c oxidase cbb3-type subunit II [K00405]
* ccoP (R0382_002948): cytochrome c oxidase cbb3-type subunit III [K00406]
* petA (R0382_000733): ubiquinol-cytochrome c reductase iron-sulfur subunit [K00411; EC 7.1.1.8]
* atpB (R0382_001196): F-type H+-transporting ATPase subunit a [K02108]
* atpE (R0382_001197): F-type H+-transporting ATPase subunit c [K02110]
* atpA (R0382_001200): F-type H+/Na+-transporting ATPase subunit alpha [K02111; EC 7.1.2.2, 7.2.2.1]
* atpD (R0382_001202): F-type H+/Na+-transporting ATPase subunit beta [K02112; EC 7.1.2.2, 7.2.2.1]
* atpG (R0382_001201): F-type H+-transporting ATPase subunit gamma [K02115]
* ctaD (R0382_001310): cytochrome c oxidase subunit I [K02274; EC 7.1.1.9]
* ctaD (R0382_003071): cytochrome c oxidase subunit I [K02274; EC 7.1.1.9]
* cyoD (R0382_000330): cytochrome o ubiquinol oxidase subunit IV [K02300]
* waaF (R0382_002129): lipopolysaccharide heptosyltransferase II [K02843; EC 2.4.99.24]
* rfaQ (R0382_001062): lipopolysaccharide heptosyltransferase III [K02849; EC 2.4.99.25]
* mtgA (R0382_000643): peptidoglycan glycosyltransferase [K03814; EC 2.4.99.28]
* pbpC (R0382_003020): penicillin-binding protein 1C [K05367; EC 2.4.99.28]
* mrdA (R0382_000554): penicillin-binding protein 2 [K05515; EC 3.4.16.4]

[Modules complete in this genome]
* Valine/isoleucine biosynthesis, pyruvate => valine / 2-oxobutanoate => isoleucine (M00019)
* Cysteine biosynthesis, serine => cysteine (M00021)
* Shikimate pathway, phosphoenolpyruvate + erythrose-4P => chorismate (M00022)
* Tryptophan biosynthesis, chorismate => tryptophan (M00023)
* Phenylalanine biosynthesis, chorismate => phenylpyruvate => phenylalanine (M00024)
* Tyrosine biosynthesis, chorismate => HPP => tyrosine (M00025)
* Histidine biosynthesis, PRPP => histidine (M00026)
* Ornithine biosynthesis, glutamate => ornithine (M00028)
* De novo purine biosynthesis, PRPP + glutamine => IMP (M00048)
* Adenine ribonucleotide biosynthesis, IMP => ADP,ATP (M00049)
* Cytochrome c oxidase, cbb3-type (M00156)
* CMP-KDO biosynthesis, ribulose-5P => CMP-KDO (M00063)
* ADP-LDmanHep biosynthesis, sedoheptulose-7P => ADP-LDmanHep (M00064)
* NADH:quinone oxidoreductase, prokaryotes (M00144)
* Succinate dehydrogenase, prokaryotes (M00149)
* Citrate cycle, first carbon oxidation, oxaloacetate => 2-oxoglutarate (M00010)
* Citrate cycle, second carbon oxidation, 2-oxoglutarate => oxaloacetate (M00011)
* Glyoxylate cycle (M00012)
* Glycolysis, core module involving three-carbon compounds (M00002)
* Pentose phosphate pathway (Pentose phosphate cycle) (M00004)
* Pentose phosphate pathway, oxidative phase, glucose-6P => ribulose-5P (M00006)
* Glycolysis (Embden-Meyerhof pathway), glucose => pyruvate (M00001)
* Ubiquinone biosynthesis, prokaryotes, chorismate (+ polyprenyl-PP) => ubiquinol (M00117)
* Glutathione biosynthesis, glutamate => glutathione (M00118)
* Pentose phosphate pathway, non-oxidative phase, fructose-6P => ribose-5P (M00007)
* Entner-Doudoroff pathway, glucose-6P => glyceraldehyde-3P + pyruvate (M00008)
* Proline biosynthesis, glutamate => proline (M00015)
* Lysine biosynthesis, succinyl-DAP pathway, aspartate => lysine (M00016)
* Coenzyme A biosynthesis, pantothenate => CoA (M00120)
* Heme biosynthesis, plants and bacteria, glutamate => heme (M00121)
* Biotin biosynthesis, pimeloyl-ACP/CoA => biotin (M00123)
* Cytochrome bc1 complex respiratory unit (M00151)
* Cytochrome c oxidase, prokaryotes (M00155)
* UDP-Glc biosynthesis, Glc => UDP-Glc (M00549)
* Assimilatory nitrate reduction, nitrate => ammonia (M00531)
* Isoleucine biosynthesis, threonine => 2-oxobutanoate => isoleucine (M00570)
* Pimeloyl-ACP biosynthesis, BioC-BioH pathway, malonyl-ACP => pimeloyl-ACP (M00572)
* F-type ATPase, prokaryotes and chloroplasts (M00157)
* Phosphate acetyltransferase-acetate kinase pathway, acetyl-CoA => acetate (M00579)
* Leucine biosynthesis, 2-oxoisovalerate => 2-oxoisocaproate (M00432)
* Fatty acid biosynthesis, elongation (M00083)
* Phosphatidylethanolamine (PE) biosynthesis, PA => PS => PE (M00093)
* dTDP-L-Rha biosynthesis, Glc-1P => dTDP-L-Rha (M00793)
* Arginine succinyltransferase pathway, arginine => glutamate (M00879)
* Lipoic acid biosynthesis, plants and bacteria, octanoyl-ACP => dihydrolipoyl-E2/H (M00881)
* Pyrimidine deoxyribonucleotide biosynthesis, UDP => dTTP (M00938)
* UDP-GlcNAc biosynthesis, prokaryotes, Fru-6P => UDP-GlcNAc (M00909)
* Thiamine salvage pathway, HMP/HET => TMP (M00899)
* UDP-MurNAc biosynthesis, Fru-6P => UDP-MurNAc (M00995)
* PreQ1 biosynthesis, GTP => 7-Aminomethyl-7-deazaguanine (M00988)
* UDP-GlcA/GalA biosynthesis, UDP-Glc => UDP-GlcA => UDP-GalA (M00999)
* UDP-MurNAc biosynthesis, anhMurNAc => UDP-MurNAc (M00996)
* UDP-Galf biosynthesis, UDP-Glc => UDP-Galf (M01004)
* Methylcitrate cycle (M00982)
